Cyanoamino acid metabolism in Bordetella bronchiseptica (strain MO149)
Subsystem of Path2Models BMID000000142298, a genome-scale metabolic model of Bordetella bronchiseptica (strain MO149). It holds 6 reactions and 16 genes.
The model assigns no subsystems; reactions are grouped by the KEGG pathway of their KEGG reaction, so a group may be only a fragment of its pathway. Arrows are two-way because the pipeline did not curate directions.

1. 5,10-Methylenetetrahydrofolate:glycine hydroxymethyltransferase (MNXR2619_i), EC 2.1.2.1
   (6R)-5,10-methylenetetrahydrofolate + H2O + glycine <-> L-serine + (6S)-5,6,7,8-tetrahydrofolate  (intracellular)
   Genes: BN115_0682 or BN115_4024 or BN115_0822

2. (5-Glutamyl)-peptide:amino-acid 5-glutamyltransferase (MNXR41383_i), EC 2.3.2.2
   H2O + gamma-Glutamyl-beta-cyanoalanine <-> H(+) + 3-cyano-L-alaninate + L-glutamate  (intracellular)
   Genes: BN115_0937 or BN115_1552 or BN115_2606 or BN115_3653 or BN115_3739 or BN115_3905 or BN115_3925

3. gamma-Glutamyl-beta-aminopropiononitrile amidohydrolase (MNXR59575_i), EC 2.3.2.2
   H2O + gamma-glutamyl-beta-aminopropiononitrile <-> β-aminopropionitrile + L-glutamate  (intracellular)
   Genes: BN115_0937 or BN115_1552 or BN115_2606 or BN115_3653 or BN115_3739 or BN115_3905 or BN115_3925

4. Formamide amidohydrolase (MNXR2273_i), EC 3.5.1.49
   formamide + H2O <-> NH4(+) + formate  (intracellular)
   Genes: BN115_1363

5. L-Asparagine amidohydrolase (MNXR842_i), EC 3.5.1.1, 3.5.1.38, 3.5.5.4
   NH4(+) + L-aspartate(1-) <-> L-asparagine zwitterion + H2O  (intracellular)
   Genes: BN115_0006 or BN115_0120 or BN115_0121 or BN115_0131 or BN115_0849

6. L-aspartate:ammonia ligase (AMP-forming) (MNXR844_i), EC 6.3.1.1, 6.3.5.4
   H(+) + diphosphate(3-) + AMP + L-asparagine zwitterion <-> NH4(+) + ATP + L-aspartate(1-)  (intracellular)
   Genes: BN115_0006 or BN115_0120 or BN115_0121 or BN115_0131 or BN115_0849